SRR9206145.asm1 (Gibbons-Lab/2021_microbiome_course_data): Citric Acid Cycle
Organism: an organism or community that the file does not name
16 reactions and 21 genes.
The model file names no subsystems; reactions are grouped by the subsystem or pathway that their identifiers have in BiGG, VMH, KEGG or MetaCyc, so a group may be only a fragment of its pathway.

reaction | equation | compartment | EC | gene rule | PMID
AKGDb: Oxoglutarate dehydrogenase (dihydrolipoamide S-succinyltransferase) | CoA + S Succinyldihydrolipoamide => Dihydrolipoamide + Succinyl-CoA | cytosol | 2.3.1.61 | k141_55_29 | -
SUCOAS: Succinyl-CoA synthetase (ADP-forming) | ATP + CoA + Succinate <=> ADP + Phosphate + Succinyl-CoA | cytosol | 6.2.1.5 | k141_162_79 or (k141_213_96 and k141_213_97) | -
FRD | FADH2 + Fumarate => FAD + Succinate | cytosol | 1.3.5.1 | k141_162_70 | -
FRD2: Fumarate reductase | Fumarate + Menaquinol 8 => Menaquinone 8 + Succinate | cytosol | - | k141_162_70 | -
FRD3: Fumarate reductase | 2-Demethylmenaquinol 8 + Fumarate => 2-Demethylmenaquinone 8 + Succinate | cytosol | 1.3.99.1 | k141_162_70 | -
FUM: Fumarase | Fumarate + H2O <=> L-Malate | cytosol | 4.2.1.2 | k141_128_8 or k141_74_84 | -
MDH: Malate dehydrogenase | L-Malate + NAD+ <=> H+ + NADH + Oxaloacetate | cytosol | 1.1.1.299, 1.1.1.37 | k141_97_78 | -
CS: Citrate synthase | Acetyl-CoA + H2O + Oxaloacetate => Citrate + CoA + H+ | cytosol | 2.3.3.1, 2.3.3.16, 2.3.3.3 | k141_134_195 | -
ACONT: Aconitate hydratase | Citrate <=> Isocitrate | cytosol | 4.2.1.3 | k141_134_197 or (k141_79_3 and k141_79_4) | -
ACONTb: Aconitase (half-reaction B, Isocitrate hydro-lyase) | Cis-Aconitate + H2O <=> Isocitrate | cytosol | 4.2.1.3 | k141_134_197 | -
ICDHyr: Isocitrate dehydrogenase (NADP) | Isocitrate + NADP+ <=> 2-Oxoglutarate + CO2 + NADPH | cytosol | 1.1.1.42 | k141_134_196 | -
AKGDH: 2-Oxogluterate dehydrogenase | 2-Oxoglutarate + CoA + NAD+ => CO2 + NADH + Succinyl-CoA | cytosol | 1.2.1.52, 1.2.4.2, 1.8.1.4, 2.3.1.61 | k141_137_39 or k141_162_72 or (k141_162_72 and k141_55_29) or (k141_55_27 and k141_55_29) | -
KGD2: MNXR84838 | 2-Oxoglutarate + CoA + 2 Oxidized ferredoxin => CO2 + 2 Reduced ferredoxin + H+ + Succinyl-CoA | cytosol | - | k141_217_78 and k141_217_79 | -
OXGDC: 2 oxoglutarate decarboxylase | 2-Oxoglutarate + H+ => CO2 + Succinic semialdehyde | cytosol | 4.1.1.71 | k141_205_21 or k141_79_42 | -
ACONTa: Aconitase (half-reaction A, Citrate hydro-lyase) | Citrate <=> Cis-Aconitate + H2O | cytosol | 4.2.1.3 | k141_134_197 | -
SUCD1: Succinate dehydrogenase | FADH2 + Fumarate => FAD + Succinate | cytosol | 1.3.5.1 | k141_162_70 or k141_49_4 | -

Genes: k141_134_197, k141_79_3, k141_79_4, k141_137_39, k141_162_72, k141_55_29, k141_55_27, k141_134_195, k141_162_70, k141_128_8, k141_74_84, k141_134_196, k141_217_78, k141_217_79, k141_97_78, k141_205_21, k141_79_42, k141_49_4, k141_162_79, k141_213_96, k141_213_97